gmx (ericamanga/SoybeanSeedModel): Reactions with no subsystem (part 5 of 15)
Organism: an organism or community that the file does not name
2669 reactions and 6126 genes.

- H+ + NADPH + oxygen + apigenin -> NADP+ + H2O + luteolin in the cytosol. RXN-7651, no gene assigned.
- S-adenosyl-L-methionine + luteolin -> H+ + S-adenosyl-L-homocysteine + chrysoeriol in the cytosol. luteolin O-methyltransferase, encoded by GLYMA.01G004200 or GLYMA.05G223300 or GLYMA.08G030500 or GLYMA.05G223400 or GLYMA.08G030400 or G-11281.
- 3 H+ + 2 NADPH + oxygen + apigenin -> 2 NADP+ + H2O + 2,4',5,7-tetrahydroxyisoflavanone in the cytosol. RXN-7750, no gene assigned.
- 2,4',5,7-tetrahydroxyisoflavanone -> H+ + H2O + genistein in the cytosol. RXN-3303, encoded by GLYMA.01G239600 or GLYMA.10G250200 or GLYMA.07G138600 or GLYMA.11G004200 or GLYMA.10G250300 or GLYMA.20G143400 or GLYMA.01G239500 or GLYMA.01G239400 or GLYMA.02G134100 or GLYMA.01G239300 or G-5704.
- UDP-alpha;-D-glucose + genistein -> UDP + genistin in the cytosol. RXN-3581, no gene assigned.
- malonyl-CoA + genistin -> CoA + malonylgenistin in the cytosol. RXN-3583, no gene assigned.
- H2O + malonylgenistin -> H+ + malonate + genistin in the cytosol. RXN-3592, no gene assigned.
- H2O + genistin -> H+ + beta;-D-glucose + genistein in the cytosol. RXN-3590, no gene assigned.
- S-adenosyl-L-methionine + genistein -> S-adenosyl-L-homocysteine + prunetin in the cytosol. RXN-3642, no gene assigned.
- S-adenosyl-L-methionine + genistein -> H+ + S-adenosyl-L-homocysteine + biochanin-A in the cytosol. genistein 4'-O-methyltransferase, no gene assigned.
- H+ + NADPH + oxygen + biochanin-A -> NADP+ + H2O + pratensein in the cytosol. RXN-3761, encoded by GLYMA.16G149200 or GLYMA.15G156300 or GLYMA.16G149400.
- UDP-alpha;-D-glucose + biochanin-A -> UDP + biochanin A-7-O-glucoside in the cytosol. RXN-4702, no gene assigned.
- malonyl-CoA + biochanin A-7-O-glucoside -> CoA + biochanin A-7-O-glucoside-6''-malonate in the cytosol. RXN-4703, encoded by GLYMA.18G268300 or GLYMA.18G268500 or GLYMA.13G056100 or GLYMA.18G268200 or GLYMA.19G030700 or GLYMA.08G247200 or GLYMA.08G247100 or GLYMA.18G268100 or GLYMA.19G030800 or GLYMA.18G258000 or GLYMA.19G030500 or GLYMA.18G268400 or GLYMA.13G054000 or GLYMA.18G268600.
- H2O + biochanin A-7-O-glucoside-6''-malonate -> H+ + malonate + biochanin A-7-O-glucoside in the cytosol. RXN-4704, no gene assigned.
- H2O + biochanin A-7-O-glucoside -> H+ + beta;-D-glucose + biochanin-A in the cytosol. RXN-4705, no gene assigned.
- beta;-D-glucose + esculetin -> H2O + esculin in the cytosol. cichoriin transglucosylase (6-O-glucosyltransferase activity), no gene assigned.
- H2O + esculin -> beta;-D-glucose + esculetin in the cytosol. RXN-10783, encoded by GLYMA.09G178100 or GLYMA.07G100500 or GLYMA.11G132300.
- UDP-alpha;-D-glucose + esculetin -> H+ + UDP + 3-O-beta;-D-glucosyl-esculetin in the cytosol. flavonol-3-O-glucosyltransferase, encoded by GLYMA.09G082900 or GLYMA.02G309800.
- S-adenosyl-L-methionine + esculetin -> H+ + S-adenosyl-L-homocysteine + scopoletin in the cytosol. esculetin-O-methyltransferase, no gene assigned.
- UDP-alpha;-D-glucose + esculetin -> H+ + UDP + esculin in the cytosol. RXN-14182, encoded by GLYMA.07G254900 or GLYMA.02G105100 or GLYMA.02G104900 or GLYMA.02G104700 or GLYMA.02G105300 or GLYMA.11G000500 or GLYMA.02G104800.
- beta;-D-glucose + UDP-alpha;-D-galactose -> H+ + UDP + LACT in the cytosol. UDP_GLA_galactosyltransferase_c, no gene assigned.
- H2O + LACT -> beta;-D-glucose + beta;-D-galactose in the cytosol. BETAGALACTOSID_RXN_c, no gene assigned.
- beta;-D-galactose -> alpha;-D-galactose in the cytosol. D-galactose 1-epimerase, no gene assigned.
- oxygen + beta;-D-galactose -> hydrogen peroxide + D-galacto-hexodialdose in the cytosol. GALACTOSE-OXIDASE-RXN, encoded by GLYMA.02G022100 or GLYMA.03G071700 or GLYMA.03G244200 or GLYMA.04G026400 or GLYMA.08G036000 or GLYMA.14G217000 or GLYMA.01G104800 or GLYMA.01G145900 or GLYMA.06G026300 or GLYMA.19G241700 or GLYMA.06G175600 or GLYMA.06G026200 or GLYMA.05G229000.
- NADP+ + galactitol <-> H+ + NADPH + beta;-D-galactose in the cytosol. beta;-D-galactose reductase, encoded by GLYMA.03G066800 or GLYMA.03G066600 or GLYMA.01G102500 or GLYMA.01G102900 or GLYMA.03G070100 or GLYMA.01G102600 or GLYMA.18G187600 or GLYMA.07G137200 or GLYMA.03G066700 or GLYMA.18G187900 or GLYMA.09G229500 or GLYMA.12G006800.
- CoA + ATP + malonate -> malonyl-CoA + diphosphate + AMP in the cytosol. RXN-12359, no gene assigned.
- 3 H+ + 3 malonyl-CoA + 3-hydroxybenzoyl-CoA -> 3 CO2 + 4 CoA + 2,3',4,6-tetrahydroxybenzophenone in the cytosol. 2.3.1.151-RXN, encoded by GLYMA.06G118600.
- NADPH + oxygen + 2,3',4,6-tetrahydroxybenzophenone -> NADP+ + 2 H2O + 1,3,7-trihydroxyxanthone in the cytosol. RXN-7483, no gene assigned.
- H+ + NADPH + oxygen + 1,3,7-trihydroxyxanthone -> NADP+ + H2O + 1,3,6,7-tetrahydroxyxanthone in the cytosol. RXN-7485, no gene assigned.
- NADPH + oxygen + 2,3',4,6-tetrahydroxybenzophenone -> NADP+ + 2 H2O + 1,3,5-trihydroxyxanthone in the cytosol. RXN-7484, no gene assigned.
- H+ + NADPH + oxygen + 1,3,5-trihydroxyxanthone -> NADP+ + H2O + 1,3,5,8-tetrahydroxyxanthone in the cytosol. RXN-7486, no gene assigned.
- H+ + NADPH + oxygen + 1,3,5-trihydroxyxanthone -> NADP+ + H2O + 1,3,5,6-tetrahydroxyxanthone in the cytosol. RXN-7487, no gene assigned.
- 3 H+ + 3 malonyl-CoA + isovaleryl-CoA -> 3 CO2 + 4 CoA + phlorisovalerophenone in the cytosol. 2.3.1.156-RXN, encoded by GLYMA.18G084000 or GLYMA.18G087300.
- 3 H+ + 2 NADPH + malonyl-CoA + stearoyl-CoA -> 2 NADP+ + CO2 + CoA + H2O + arachidoyl-CoA in the cytosol. ICOSANOYL-COA-SYNTHASE-RXN, encoded by GLYMA.05G011100 or GLYMA.10G001800 or GLYMA.20G210900 or GLYMA.04G149300 or GLYMA.17G118700 or GLYMA.06G214800 or GLYMA.02G001500 or GLYMA.02G266400 or GLYMA.10G179400 or GLYMA.03G260300 or GLYMA.05G083000 or GLYMA.17G183700 or GLYMA.08G261100 or GLYMA.10G274400 or GLYMA.20G115500.
- H+ + malonyl-CoA + arachidoyl-CoA -> CO2 + CoA + 3-oxo-behenoyl-CoA in the cytosol. 3-oxo-behenoyl-CoA synthase, no gene assigned.
- H+ + NADPH + 3-oxo-behenoyl-CoA -> NADP+ + (3R)-3-hydroxy-behenoyl-CoA in the cytosol. 3-oxo-behenoyl-CoA reductase, no gene assigned.
- (3R)-3-hydroxy-behenoyl-CoA -> H2O + trans-docos-2-enoyl-CoA in the cytosol. 3-hydroxy-behenoyl-CoA dehydratase, encoded by GLYMA.01G023400.
- H+ + NADPH + trans-docos-2-enoyl-CoA -> NADP+ + docosanoyl-CoA in the cytosol. trans-docosan-2-enoyl-CoA reductase, no gene assigned.
- H+ + malonyl-CoA + docosanoyl-CoA -> CO2 + CoA + 3-oxo-lignoceroyl-CoA in the cytosol. 3-oxo-lignoceronyl-CoA synthase, no gene assigned.
- H+ + NADPH + 3-oxo-lignoceroyl-CoA -> NADP+ + (3R)-3-hydroxy-lignoceroyl-CoA in the cytosol. 3-oxo-lignoceroyl-CoA reductase, no gene assigned.
- (3R)-3-hydroxy-lignoceroyl-CoA -> H2O + trans-lignocer-2-enoyl-CoA in the cytosol. 3-hydroxy-lignoceroyl-CoA dehydratase, encoded by GLYMA.01G023400.
- H+ + NADPH + trans-lignocer-2-enoyl-CoA -> NADP+ + lignoceroyl-CoA in the cytosol. trans-lignocero-2-enoyl-CoA reductase, no gene assigned.
- H+ + malonyl-CoA + lignoceroyl-CoA -> CO2 + CoA + 3-oxo-cerotoyl-CoA in the cytosol. 3-oxo-cerotoyl-CoA synthase, encoded by GLYMA.08G261100 or GLYMA.10G274400 or GLYMA.20G115500.
- H+ + NADPH + 3-oxo-cerotoyl-CoA -> NADP+ + (3R)-3-hydroxy-cerotoyl-CoA in the cytosol. 3-oxo-cerotoyl-CoA reductase, no gene assigned.
- (3R)-3-hydroxy-cerotoyl-CoA -> H2O + trans-cerot-2-enoyl-CoA in the cytosol. 3-hydroxy-cerotoyl-CoA dehydratase, encoded by GLYMA.01G023400.
- H+ + NADPH + trans-cerot-2-enoyl-CoA -> NADP+ + cerotoyl-CoA in the cytosol. trans-cerot-2-enoyl-CoA reductase, no gene assigned.
- arachidoyl-CoA + 1-dodecanol -> CoA + arachidoyl dodecanoate in the cytosol. 1-dodecanol-O-arachinoyltransferase, encoded by GLYMA.13G295900 or GLYMA.07G000300 or GLYMA.18G257900 or GLYMA.19G046000 or GLYMA.06G291700 or GLYMA.09G196400 or GLYMA.18G258100 or GLYMA.06G291300 or GLYMA.12G114900 or GLYMA.09G239600 or GLYMA.13G046600 or GLYMA.06G291200.
- H2O + arachidoyl-CoA -> H+ + CoA + arachidate in the cytosol. RXN_9629_c, no gene assigned.
- 3 H+ + 2 NADH + malonyl-CoA + stearoyl-CoA -> 2 NAD + CO2 + CoA + H2O + arachidoyl-CoA in the cytosol. ICOSANOYL-COA-SYNTHASE-RXN, encoded by GLYMA.05G011100 or GLYMA.10G001800 or GLYMA.20G210900 or GLYMA.04G149300 or GLYMA.17G118700 or GLYMA.06G214800 or GLYMA.02G001500 or GLYMA.02G266400 or GLYMA.10G179400 or GLYMA.03G260300 or GLYMA.05G083000 or GLYMA.17G183700 or GLYMA.08G261100 or GLYMA.10G274400 or GLYMA.20G115500.
- H+ + malonyl-CoA -> CO2 + acetyl-CoA in the cytosol. MALONYL-COA-DECARBOXYLASE-RXN, encoded by GLYMA.09G007100 or GLYMA.15G111500.
- salutaridinol + acetyl-CoA -> CoA + 7-O-acetylsalutaridinol in the cytosol. 2.3.1.150-RXN, encoded by GLYMA.07G067600 or GLYMA.16G033600.
- 7-O-acetylsalutaridinol -> H+ + Acetate + thebaine in the cytosol. RXN-8144, no gene assigned.
- oxygen + 2-oxoglutarate + thebaine -> CO2 + succinate + formaldehyde + neopinone in the cytosol. RXN-8147, encoded by GLYMA.02G210900 or GLYMA.12G235300 or GLYMA.07G176800 or GLYMA.09G046400 or GLYMA.05G137500 or GLYMA.14G178500 or GLYMA.02G124900 or GLYMA.01G068200 or GLYMA.07G135000 or GLYMA.02G125100 or GLYMA.08G092800 or GLYMA.13G263800 or GLYMA.13G263900 or GLYMA.20G010900 or GLYMA.15G154100 or GLYMA.02G125000.
- neopinone -> codeinone in the cytosol. RXN-8150, no gene assigned.
- S-hydroxymethylglutathione <-> formaldehyde + GSH in the cytosol. RXN-2961, no gene assigned.
- formaldehyde + norfuraneol -> H2O + 4-hydroxy-5-methyl-2-methylene-3(2H)-furanone in the cytosol. RXN-9559, no gene assigned.
- H+ + NADPH + 4-hydroxy-5-methyl-2-methylene-3(2H)-furanone -> NADP+ + 4-hydroxy-2,5-dimethyl-3(2H)-furanone in the cytosol. RXN-9563, encoded by GLYMA.05G007900 or GLYMA.19G008700 or GLYMA.19G008300 or GLYMA.19G008500 or GLYMA.19G008600 or GLYMA.16G073600.
- H+ + 4-hydroxy-2,5-dimethyl-3(2H)-furanone -> furaneol (enol form) in the cytosol. RXN-9571, no gene assigned.
- S-adenosyl-L-methionine + furaneol (enol form) -> H+ + S-adenosyl-L-homocysteine + methoxyfuraneol (enol form) in the cytosol. RXN-9574, no gene assigned.
- methoxyfuraneol (enol form) -> H+ + methoxyfuraneol (keto form) in the cytosol. RXN-9575, no gene assigned.
- hydrogen peroxide + 2 GSH -> 2 H2O + glutathione disulfide in the cytosol. GLUTATHIONE-PEROXIDASE-RXN, encoded by GLYMA.02G149100 or GLYMA.03G151500 or GLYMA.19G154100 or GLYMA.14G030900 or GLYMA.10G024600 or GLYMA.05G207200 or GLYMA.01G219500.
- H+ + NADPH + glutathione disulfide -> NADP+ + 2 GSH in the cytosol. GLUTATHIONE-REDUCT-NADPH-RXN, encoded by GLYMA.07G250600 or GLYMA.05G163500 or GLYMA.16G155700 or GLYMA.10G032100 or GLYMA.02G142000 or GLYMA.02G074200 or GLYMA.02G141800.
- GSH + methylglyoxal -> (R)-S-lactoylglutathione in the cytosol. GLYOXI-RXN, encoded by GLYMA.11G075000 or GLYMA.01G168400 or GLYMA.11G207900 or GLYMA.18G045900 or GLYMA.18G046000 or GLYMA.11G194200 or GLYMA.01G146300 or GLYMA.09G004300 or GLYMA.07G261400 or GLYMA.12G079700 or GLYMA.05G228500 or GLYMA.11G194300 or GLYMA.15G108400 or GLYMA.09G193800 or GLYMA.04G083100 or GLYMA.08G035400 or GLYMA.06G084500.
- H2O + (R)-S-lactoylglutathione -> H+ + GSH + (R)-lactate in the cytosol. Hydroxyacylglutathione hydrolase, encoded by GLYMA.13G345400 or GLYMA.15G028900.
- (R)-lactate + an ubiquinone -> pyruvate + an ubiquinol in the cytosol. DLACTDEHYDROGFAD-RXN, encoded by GLYMA.03G205500 or GLYMA.08G143300.
- GSH + 1-chloro-2,4-dinitrobenzene -> H+ + chloride + 2,4-dinitrophenyl-S-glutathione in the cytosol. GST-RXN, encoded by GLYMA.14G030900 or GLYMA.08G174700.
- S-adenosyl-L-methionine + chloride -> S-adenosyl-L-homocysteine + methyl chloride in the cytosol. RXN-11267, no gene assigned.
- 2 H+ + 4 GSH + selenite -> 3 H2O + glutathione disulfide + selenodiglutathione in the cytosol. Painter reaction, no gene assigned.
- glutathione disulfide + hydrogen sulfide -> GSH + S-sulfanylglutathione in the cytosol. RXN-15348, no gene assigned.
- oxygen + H2O + S-sulfanylglutathione -> 2 H+ + GSH + Sulfite in the cytosol. S-sulfanylglutathione dioxygenase, encoded by GLYMA.13G261400 or GLYMA.15G245500.
- H2O + GSH -> Glycine + L-GAMMA-GLUTAMYLCYSTEINE_c in the cytosol. RXNQT_4306_c, no gene assigned.
- H+ + ATP + Glycine + GLY-tRNAs_c -> diphosphate + AMP + glycyl-tRNAgly in the cytosol. GLYCINE--TRNA-LIGASE-RXN, encoded by GLYMA.18G070000 or GLYMA.08G363700 or GLYMA.03G111000 or GLYMA.18G298400 or GLYMA.03G110500.
- glycyl-tRNAgly + Protein-polymerisation-cost_c + Protein-processing-cost_c + Protein-tranlocation-cost_c -> GLY-tRNAs_c in the cytosol. pGLY_biomass, no gene assigned.
- L-GAMMA-GLUTAMYLCYSTEINE_c -> L-cysteine + 5-OXOPROLINE_c in the cytosol. RXNQT_4305_c, no gene assigned.
- 2 H2O + ATP + 5-OXOPROLINE_c -> H+ + L-glutamate + phosphate + ADP in the cytosol. 5-OXOPROLINASE-ATP-HYDROLYSING-RXN, encoded by GLYMA.08G069400.
- H+ + L-cysteine + ATP + CYS-tRNAs_c -> diphosphate + AMP + L-cysteinyl-tRNAcys in the cytosol. CYSTEINE--TRNA-LIGASE-RXN, encoded by GLYMA.20G117600 or GLYMA.06G066300 or GLYMA.07G201400 or GLYMA.04G065100 or GLYMA.10G272400.
- L-cysteinyl-tRNAcys + Protein-polymerisation-cost_c + Protein-processing-cost_c + Protein-tranlocation-cost_c -> CYS-tRNAs_c in the cytosol. pCYS_biomass, no gene assigned.
- L-cysteine + O-succinyl-L-homoserine -> H+ + succinate + L-cystathionine in the cytosol. O-SUCCHOMOSERLYASE-RXN, encoded by GLYMA.05G113800 or GLYMA.09G235400 or GLYMA.18G261600.
- L-cystathionine -> H+ + L-cysteine + (2Z)-2-aminobut-2-enoate in the cytosol. RXN-14048, no gene assigned.
- L-cysteine -> H+ + hydrogen sulfide + 2-aminoprop-2-enoate in the cytosol. RXN-15129, no gene assigned.
- 2-aminoprop-2-enoate -> 2-iminopropanoate in the cytosol. RXN-15124, no gene assigned.
- H+ + H2O + 2-iminopropanoate -> pyruvate + ammonium in the cytosol. RXN-15127, encoded by GLYMA.02G291100 or GLYMA.14G023600 or GLYMA.08G316200 or GLYMA.18G096900.
- H+ + H2O + 2-aminoprop-2-enoate -> pyruvate + ammonium in the cytosol. RXN-8899, no gene assigned.
- hydrogen sulfide + O-acetyl-L-serine -> H+ + L-cysteine + Acetate in the cytosol. ACSERLY-RXN, encoded by GLYMA.19G242300 or GLYMA.03G244800 or GLYMA.20G229000 or GLYMA.08G164600 or GLYMA.10G247900 or GLYMA.01G237900 or GLYMA.11G005800 or GLYMA.07G206800 or GLYMA.20G148100 or GLYMA.03G006700 or GLYMA.15G262500 or GLYMA.20G228900 or GLYMA.02G138400 or GLYMA.10G159700 or GLYMA.19G119200 or GLYMA.10G159800 or GLYMA.18G234600 or GLYMA.09G258000 or GLYMA.01G051100.
- L-cysteine + O-acetyl-L-homoserine -> H+ + Acetate + L-cystathionine in the cytosol. RXN-721, no gene assigned.
- L-cystathionine -> H+ + HOMO-CYS_c + 2-aminoprop-2-enoate in the cytosol. RXN-15131, encoded by GLYMA.03G129700 or GLYMA.02G299900 or GLYMA.19G132000.
- S-adenosyl-L-methionine + HOMO-CYS_c -> H+ + S-adenosyl-L-homocysteine + L-Methionine in the cytosol. S-adenosyl-L-methionine:L-homocysteine S-methyltransferase, no gene assigned.
- H2O + ATP + L-Methionine -> phosphate + S-adenosyl-L-methionine + diphosphate in the cytosol. S-ADENMETSYN-RXN, encoded by GLYMA.07G233800 or GLYMA.10G144300 or GLYMA.17G039000 or GLYMA.17G039100 or GLYMA.03G184000 or GLYMA.03G223000 or GLYMA.19G220200 or GLYMA.10G054500 or GLYMA.13G141600 or GLYMA.15G190500 or GLYMA.19G184700 or GLYMA.02G008700.
- 3-(all-trans-octaprenyl)benzene-1,2-diol + S-adenosyl-L-methionine -> H+ + S-adenosyl-L-homocysteine + 2-methoxy-6-(all-trans-octaprenyl)phenol in the cytosol. 2-octaprenyl-6-hydroxyphenyl methylase, no gene assigned.
- S-adenosyl-L-methionine + phosphoryl-ethanolamine -> H+ + S-adenosyl-L-homocysteine + N-methylethanolamine phosphate in the cytosol. 2.1.1.103-RXN, encoded by GLYMA.08G048600 or GLYMA.11G222800 or GLYMA.18G299900 or GLYMA.02G250400 or GLYMA.10G006100 or GLYMA.13G124400 or GLYMA.10G037900 or GLYMA.18G034800 or GLYMA.20G209000 or GLYMA.10G181400 or GLYMA.02G002900 or GLYMA.03G164300 or GLYMA.14G066200 or GLYMA.19G165700 or GLYMA.02G052000 or GLYMA.07G102700 or GLYMA.05G246500.
- H+ + N-methylethanolamine phosphate + CTP -> diphosphate + CDP-N-methylethanolamine in the cytosol. 2.7.7.57-RXN, no gene assigned.
- S-adenosyl-L-methionine + N-methylethanolamine phosphate -> H+ + S-adenosyl-L-homocysteine + N-dimethylethanolamine phosphate in the cytosol. RXN-5642, encoded by GLYMA.18G299900 or GLYMA.07G102700 or GLYMA.05G246500.
- S-adenosyl-L-methionine + N-dimethylethanolamine phosphate -> H+ + S-adenosyl-L-homocysteine + phosphocholine in the cytosol. RXN-5643, encoded by GLYMA.08G048600 or GLYMA.11G222800 or GLYMA.18G299900 or GLYMA.02G250400 or GLYMA.10G006100 or GLYMA.13G124400 or GLYMA.10G037900 or GLYMA.18G034800 or GLYMA.20G209000 or GLYMA.10G181400 or GLYMA.02G002900 or GLYMA.03G164300 or GLYMA.14G066200 or GLYMA.19G165700 or GLYMA.05G246500 or GLYMA.07G102700.
- H+ + CTP + phosphocholine -> diphosphate + CDP-choline in the cytosol. 2.7.7.15-RXN, encoded by GLYMA.14G002900 or GLYMA.13G004900 or GLYMA.09G051200 or GLYMA.15G157500 or GLYMA.02G309900.
- H2O + CDP-choline -> 2 H+ + phosphocholine + CMP in the cytosol. RXN-9614, encoded by GLYMA.14G004300 or GLYMA.13G006700 or GLYMA.15G118900 or GLYMA.17G145100 or GLYMA.11G036300 or GLYMA.09G014200 or GLYMA.20G062000 or GLYMA.02G300500 or GLYMA.14G013500 or GLYMA.08G330100 or GLYMA.18G076500 or GLYMA.05G063100 or GLYMA.01G206800 or GLYMA.17G005700 or GLYMA.01G206900 or GLYMA.06G176400 or GLYMA.05G042300 or GLYMA.17G125000 or GLYMA.06G176500.
- H2O + phosphocholine -> phosphate + choline in the cytosol. RXN-5647, encoded by GLYMA.08G195100 or GLYMA.07G011900 or GLYMA.15G023100 or GLYMA.08G195000 or GLYMA.15G023000 or GLYMA.13G351600 or GLYMA.08G194900 or GLYMA.07G011800.
- ATP + choline -> H+ + ADP + phosphocholine in the cytosol. CHOLINE-KINASE-RXN, encoded by GLYMA.13G189900 or GLYMA.01G112000 or GLYMA.06G309300 or GLYMA.04G132000 or G-9861 or G-9860.
- 2 H+ + oxygen + 2 a reduced ferredoxin + choline -> H2O + 2 an oxidized ferredoxin + betaine aldehyde hydrate in the cytosol. RXN1F-357, encoded by GLYMA.17G057700.
- betaine aldehyde hydrate <-> H2O + betaine aldehyde in the cytosol. RXN-6268, no gene assigned.
- NAD + H2O + betaine aldehyde -> 2 H+ + NADH + glycine betaine in the cytosol. BADH-RXN, encoded by GLYMA.05G033500 or GLYMA.06G186300.
- H+ + CTP + N-dimethylethanolamine phosphate -> diphosphate + CDP-N-dimethylethanolamine in the cytosol. RXN4FS-3, no gene assigned.
- S-adenosyl-L-methionine + 3,4-dihydroxy-5-all-trans-hexaprenylbenzoate -> H+ + S-adenosyl-L-homocysteine + 3-methoxy-4-hydroxy-5-all-trans-hexaprenylbenzoate in the cytosol. hexaprenyldihydroxybenzoate methyltransferase, encoded by GLYMA.02G288400 or GLYMA.14G026600.
- S-adenosyl-L-methionine + 6-O-methylnorlaudanosoline -> H+ + S-adenosyl-L-homocysteine + (S)-norreticuline in the cytosol. 2.1.1.121-RXN, no gene assigned.
- S-adenosyl-L-methionine + (S)-norreticuline -> H+ + S-adenosyl-L-homocysteine + (S)-norlaudanine in the cytosol. RXN-14869, no gene assigned.
- S-adenosyl-L-methionine + (S)-norlaudanine -> H+ + S-adenosyl-L-homocysteine + (S)-tetrahydropapaverine in the cytosol. RXN-14870, no gene assigned.
- S-adenosyl-L-methionine + 3'-O-demethyl-staurosporine -> 2 H+ + S-adenosyl-L-homocysteine + staurosporine in the cytosol. 2.1.1.139-RXN, encoded by GLYMA.03G016700 or GLYMA.18G226200 or GLYMA.16G197200 or GLYMA.01G046700 or GLYMA.08G300700 or GLYMA.07G077400 or GLYMA.09G264900 or GLYMA.18G119600 or GLYMA.09G144200 or GLYMA.07G129200 or GLYMA.02G106900.
- S-adenosyl-L-methionine + (S)-coclaurine -> H+ + S-adenosyl-L-homocysteine + (S)-N-methylcoclaurine in the cytosol. 2.1.1.140-RXN, encoded by GLYMA.20G088000 or GLYMA.04G054100 or GLYMA.06G054400 or GLYMA.03G095400 or GLYMA.08G243800.
- S-adenosyl-L-methionine + cycloartenol -> H+ + S-adenosyl-L-homocysteine + (24R)-24-methylcycloarta-25-en-3-beta;-ol in the cytosol. 2.1.1.142-RXN, encoded by GLYMA.06G020700 or GLYMA.04G020600.
- S-adenosyl-L-methionine + 24-methylenelophenol -> H+ + S-adenosyl-L-homocysteine + 24-ethylidenelophenol in the cytosol. 2.1.1.143-RXN, encoded by GLYMA.04G020600 or GLYMA.06G020700 or G-11789.
- H+ + NADH + oxygen + 24-ethylidenelophenol -> NAD + H2O + 4alpha;-hydroxymethyl-stigmasta-7,24(241)-dien-3beta;-ol in the cytosol. RXN-11935, encoded by GLYMA.02G030900 or GLYMA.01G035200 or GLYMA.01G035100.
- H+ + NADH + oxygen + 4alpha;-hydroxymethyl-stigmasta-7,24(241)-dien-3beta;-ol -> NAD + 2 H2O + 4alpha;-formyl-stigmasta-7,24(241)-dien-3beta;-ol in the cytosol. RXN-11936, encoded by GLYMA.02G030900 or GLYMA.01G035200 or GLYMA.01G035100.
- NADH + oxygen + 4alpha;-formyl-stigmasta-7,24(241)-dien-3beta;-ol -> NAD + H2O + 4alpha;-carboxy-stigmasta-7,24(241)-dien-3beta;-ol in the cytosol. RXN-11937, encoded by GLYMA.02G030900 or GLYMA.01G035200 or GLYMA.01G035100.
- NAD + 4alpha;-carboxy-stigmasta-7,24(241)-dien-3beta;-ol -> NADH + CO2 + avenastenone in the cytosol. RXN-11938, encoded by GLYMA.07G107800 or GLYMA.06G058200 or GLYMA.03G002500 or GLYMA.07G143400 or GLYMA.12G159100 or GLYMA.14G223900 or GLYMA.17G262100.
- H+ + NADPH + avenastenone -> NADP+ + avenasterol in the cytosol. RXN-11939, no gene assigned.
- H+ + NADPH + oxygen + avenasterol -> NADP+ + 2 H2O + 5-dehydroavenasterol in the cytosol. RXN-4209, no gene assigned.
- H+ + NADPH + 5-dehydroavenasterol -> NADP+ + isofucosterol in the cytosol. RXN-4210, no gene assigned.
- isofucosterol -> delta;24-25-sitosterol in the cytosol. RXN-4221, encoded by GLYMA.12G028300 or GLYMA.11G103500.
- H+ + NADPH + delta;24-25-sitosterol -> NADP+ + sitosterol in the cytosol. RXN-4224, encoded by GLYMA.12G028300 or GLYMA.11G103500.
- H+ + NADPH + oxygen + sitosterol -> NADP+ + 2 H2O + stigmasterol in the cytosol. RXN-4243, encoded by GLYMA.13G217400 or GLYMA.15G095000.
- H+ + NADPH + oxygen + sitosterol -> NADP+ + H2O + (22alpha;)-hydroxy-sitosterol in the cytosol. RXN-7876, encoded by GLYMA.02G057500 or GLYMA.16G068100 or GLYMA.11G067700 or GLYMA.01G175500 or GLYMA.01G120600.
- H+ + NADPH + oxygen + isofucosterol -> NADP+ + H2O + (22alpha;)-hydroxy-isofucosterol in the cytosol. RXN-7877, encoded by GLYMA.02G057500 or GLYMA.16G068100 or GLYMA.11G067700 or GLYMA.01G175500 or GLYMA.01G120600.
- S-adenosyl-L-methionine + trans-aconitate -> S-adenosyl-L-homocysteine + (E)-2-(methoxycarbonylmethyl)butenedioate in the cytosol. 2.1.1.145-RXN, encoded by GLYMA.03G129300.
- S-adenosyl-L-methionine + isoeugenol -> H+ + S-adenosyl-L-homocysteine + isomethyleugenol in the cytosol. 2.1.1.146-RXN, encoded by GLYMA.07G048800.
- S-adenosyl-L-methionine + 3-demethylubiquinol-9 -> H+ + S-adenosyl-L-homocysteine + ubiquinol-9 in the cytosol. 3-Demethylubiquinone-9 3-O-methyltransferase, no gene assigned.
- 3 S-adenosyl-L-methionine -> 3 H+ + nicotianamine + 3 S-methyl-5'-thioadenosine in the cytosol. 2.5.1.43-RXN, encoded by GLYMA.15G251300 or GLYMA.03G231200 or GLYMA.08G175400 or GLYMA.19G228400 or GLYMA.09G036400.
- nicotianamine + IRON(II) -> Fe(II)-nicotianamine in the cytosol. RXN-9472, no gene assigned.
- S-adenosyl-L-methionine -> H+ + S-methyl-5'-thioadenosine + 1-aminocyclopropane-1-carboxylate in the cytosol. 4.4.1.14-RXN, encoded by GLYMA.08G018000 or GLYMA.09G152700 or GLYMA.09G255000 or GLYMA.06G049900 or GLYMA.01G213700 or GLYMA.01G003900 or GLYMA.05G211700 or GLYMA.01G196100 or GLYMA.05G223000 or GLYMA.11G028200 or GLYMA.16G032200 or GLYMA.16G203600 or GLYMA.05G108900 or GLYMA.17G158100 or GLYMA.18G238100 or GLYMA.07G065700 or GLYMA.03G025100 or GLYMA.07G128000 or GLYMA.11G045600 or GLYMA.04G048700 or GLYMA.11G021500 or GLYMA.08G030100.
- H2O + 1-aminocyclopropane-1-carboxylate -> H+ + 2-oxobutanoate + ammonia in the cytosol. 4_1_99_4_RXN_c, no gene assigned.
- S-adenosyl-L-methionine + anthranilate -> H+ + S-adenosyl-L-homocysteine + N-methylanthranilate in the cytosol. ANTHRANILATE-N-METHYLTRANSFERASE-RXN, encoded by GLYMA.07G048900.
- S-adenosyl-L-methionine + caffeoyl-CoA -> H+ + S-adenosyl-L-homocysteine + feruloyl-CoA in the cytosol. CAFFEOYL-COA-O-METHYLTRANSFERASE-RXN, encoded by GLYMA.07G127700 or GLYMA.15G250900 or GLYMA.11G054500 or GLYMA.17G171100 or GLYMA.08G030500 or GLYMA.08G104000 or GLYMA.08G175700 or GLYMA.07G214700 or GLYMA.08G030400 or GLYMA.02G103500 or GLYMA.05G223400 or GLYMA.05G223300 or GLYMA.01G187700 or GLYMA.01G004200.
- feruloyl-CoA + L-quinate -> CoA + O-feruloylquinate in the cytosol. 2.3.1.99-RXN, encoded by GLYMA.03G078200 or GLYMA.08G110000 or GLYMA.05G152500 or GLYMA.01G112900.
- feruloyl-CoA + 16-hydroxypalmitate -> CoA + 16-feruloyloxypalmitate in the cytosol. RXN-10749, encoded by GLYMA.16G150600 or GLYMA.06G211200 or GLYMA.02G069100 or GLYMA.06G167600 or GLYMA.04G151700 or GLYMA.19G096100 or GLYMA.16G044300 or GLYMA.18G166000 or GLYMA.04G198000 or GLYMA.08G010500 or GLYMA.16G053300 or GLYMA.17G217200 or GLYMA.14G110500 or GLYMA.06G029900 or GLYMA.14G057700 or GLYMA.05G203000 or GLYMA.19G107700 or GLYMA.14G071600.
- H+ + NADPH + feruloyl-CoA -> NADP+ + CoA + coniferaldehyde in the cytosol. RXN-1106, encoded by GLYMA.08G216200.
- H+ + NADPH + oxygen + coniferaldehyde -> NADP+ + H2O + 5-hydroxy-coniferaldehyde in the cytosol. RXN-1142, encoded by GLYMA.09G186500 or GLYMA.16G131200 or GLYMA.11G074100 or GLYMA.19G018300 or GLYMA.08G140400 or GLYMA.09G186200 or GLYMA.09G186300 or GLYMA.05G233200 or GLYMA.01G169200 or GLYMA.16G089100.
- S-adenosyl-L-methionine + 5-hydroxy-coniferaldehyde -> H+ + S-adenosyl-L-homocysteine + sinapaldehyde in the cytosol. RXN-1143, no gene assigned.
- H+ + NADPH + sinapaldehyde -> NADP+ + SINAPYL-ALCOHOL_c in the cytosol. RXN-1125, no gene assigned.
- UDP-alpha;-D-glucose + SINAPYL-ALCOHOL_c -> H+ + UDP + syringin in the cytosol. RXN-90, no gene assigned.
- UDP-alpha;-D-glucose + sinapaldehyde -> H+ + UDP + sinapaldehyde glucoside in the cytosol. RXN-92, encoded by GLYMA.01G177900 or GLYMA.11G064400.
- H+ + NADPH + coniferaldehyde -> NADP+ + CONIFERYL-ALCOHOL_c in the cytosol. RXN-11654, encoded by GLYMA.20G128600 or GLYMA.08G145900 or GLYMA.05G187700 or GLYMA.10G262400 or GLYMA.14G221200 or GLYMA.17G260100.
- CONIFERYL-ALCOHOL_c + UDP-alpha;-D-glucose -> H+ + UDP + coniferin in the cytosol. 2.4.1.111-RXN, encoded by GLYMA.07G254900 or GLYMA.02G105100 or GLYMA.02G104900 or GLYMA.02G104700 or GLYMA.02G105300 or GLYMA.11G000500 or GLYMA.02G104800.
- H2O + coniferin -> beta;-D-glucose + CONIFERYL-ALCOHOL_c in the cytosol. CONIFERIN-BETA-GLUCOSIDASE-RXN, encoded by GLYMA.13G278600 or GLYMA.15G106000 or GLYMA.13G278700.
- H+ + NADPH + oxygen + CONIFERYL-ALCOHOL_c -> NADP+ + H2O + 5-hydroxy-coniferyl-alcohol in the cytosol. RXN-1144, encoded by GLYMA.01G169200 or GLYMA.16G089100.
- acetyl-CoA + CONIFERYL-ALCOHOL_c -> CoA + coniferyl acetate in the cytosol. coniferyl alcohol acetyltransferase, encoded by GLYMA.14G031100 or GLYMA.08G306300 or GLYMA.02G185100 or GLYMA.02G283500 or GLYMA.08G306500 or GLYMA.18G111800 or GLYMA.10G102500.
- NADPH + coniferyl acetate -> NADP+ + Acetate + eugenol in the cytosol. eugenol synthase, encoded by GLYMA.01G172900 or GLYMA.04G012300 or GLYMA.11G070200 or GLYMA.11G070400 or GLYMA.06G030900 or GLYMA.11G070300 or GLYMA.06G317000 or GLYMA.06G012100 or GLYMA.08G306400 or GLYMA.01G172700 or GLYMA.01G172800 or GLYMA.04G131200 or GLYMA.04G131100.
- S-adenosyl-L-methionine + eugenol -> H+ + S-adenosyl-L-homocysteine + methyleugenol in the cytosol. RXN-6741, encoded by GLYMA.07G048800.
- NADPH + coniferyl acetate -> NADP+ + isoeugenol + Acetate in the cytosol. RXN-9246, no gene assigned.
- UDP-alpha;-D-glucose + coniferaldehyde -> H+ + UDP + coniferaldehyde glucoside in the cytosol. RXN-91, encoded by GLYMA.01G177900 or GLYMA.11G064400.
- spermidine + 3 feruloyl-CoA -> 3 H+ + 3 CoA + triferuloyl spermidine in the cytosol. RXN-11259, encoded by GLYMA.04G040500 or GLYMA.17G061000 or GLYMA.04G058100 or GLYMA.04G039900 or GLYMA.06G041300 or GLYMA.04G040300 or GLYMA.17G061100 or GLYMA.04G040400 or GLYMA.16G039500.
- feruloyl-CoA + tyramine -> H+ + CoA + N-feruloyltyramine in the cytosol. TYRAMINE-N-FERULOYLTRANSFERASE-RXN, no gene assigned.
- S-adenosyl-L-methionine + 3-demethylubiquinol-8 -> H+ + S-adenosyl-L-homocysteine + ubiquinol-8 in the cytosol. 3-demethylubiquinone-8 3-O-methyltransferase, no gene assigned.
- S-adenosyl-L-methionine + guanidinoacetate -> H+ + S-adenosyl-L-homocysteine + creatine in the cytosol. GUANIDINOACETATE-N-METHYLTRANSFERASE-RXN, encoded by GLYMA.06G045000 or GLYMA.04G044500.
- 2 S-adenosyl-L-methionine + coproporphyrinogen III -> 2 CO2 + 2 L-Methionine + ProtoporphyrinogenIX + 2 5'-deoxyadenosine in the cytosol. HEMN-RXN, encoded by GLYMA.06G173100 or GLYMA.04G192800.
- licodione + S-adenosyl-L-methionine -> H+ + S-adenosyl-L-homocysteine + 2'-O-methyllicodione in the cytosol. LICODIONE-2-O-METHYLTRANSFERASE-RXN, encoded by GLYMA.09G281900 or GLYMA.20G176100 or GLYMA.20G003500 or GLYMA.11G150800 or GLYMA.18G263700 or GLYMA.09G281800 or GLYMA.10G215700 or GLYMA.20G003600 or GLYMA.20G003700.
- S-adenosyl-L-methionine + nicotinate -> S-adenosyl-L-homocysteine + methylnicotinate in the cytosol. NICOTINATE-N-METHYLTRANSFERASE-RXN, no gene assigned.
- S-adenosyl-L-methionine + 5-amino-1-(5-phospho-beta;-D-ribosyl)imidazole -> 3 H+ + Formate + L-Methionine + 5'-deoxyadenosine + 4-amino-2-methyl-5-phosphomethylpyrimidine + carbon monoxide in the cytosol. PYRIMSYN1-RXN, encoded by GLYMA.11G176200 or GLYMA.18G065700.
- ATP + 4-amino-2-methyl-5-phosphomethylpyrimidine -> ADP + 4-amino-2-methyl-5-diphosphomethylpyrimidine in the cytosol. PYRIMSYN3-RXN, encoded by GLYMA.12G169900 or GLYMA.08G188200.
- H+ + 4-amino-2-methyl-5-diphosphomethylpyrimidine + 4-methyl-5-(2-phosphonooxyethyl)thiazole -> diphosphate + thiamin phosphate in the cytosol. THI-P-SYN-RXN, encoded by GLYMA.12G169900 or GLYMA.08G188200 or GLYMA.15G161100 or GLYMA.07G221200 or GLYMA.20G019500.
- H2O + thiamin phosphate -> phosphate + thiamin in the cytosol. acid phosphatase, no gene assigned.
- ATP + thiamin -> H+ + AMP + THIAMINE-PYROPHOSPHATE_c in the cytosol. THIAMIN-PYROPHOSPHOKINASE-RXN, encoded by GLYMA.18G076000 or GLYMA.19G210300 or GLYMA.09G187600 or GLYMA.03G213500.
- H+ + phosphate + THIAMINE-PYROPHOSPHATE_c -> H2O + thiamin triphosphate in the cytosol. thiamin triphosphate synthase, encoded by GLYMA.02G184000.
- H2O + thiamin -> H+ + hydroxymethylpyrimidine + 4-methyl-5-(beta;-hydroxyethyl)thiazole in the cytosol. THIAMINASE-RXN, encoded by GLYMA.20G226700 or GLYMA.10G164300.
- ATP + hydroxymethylpyrimidine -> H+ + ADP + 4-amino-2-methyl-5-phosphomethylpyrimidine in the cytosol. OHMETPYRKIN-RXN, encoded by GLYMA.12G169900 or GLYMA.08G188200.
- ATP + 4-methyl-5-(beta;-hydroxyethyl)thiazole -> H+ + ADP + 4-methyl-5-(2-phosphonooxyethyl)thiazole in the cytosol. THIAZOLSYN3-RXN, encoded by GLYMA.10G127400.
- ATP + thiamin phosphate -> ADP + THIAMINE-PYROPHOSPHATE_c in the cytosol. THI-P-KIN-RXN, no gene assigned.
- S-adenosyl-L-methionine + trans-caffeate -> H+ + S-adenosyl-L-homocysteine + ferulate in the cytosol. RXN-1104, encoded by GLYMA.04G227800 or GLYMA.06G137200 or GLYMA.19G260700 or GLYMA.06G137100 or GLYMA.04G227700 or GLYMA.17G156500 or GLYMA.07G048700 or GLYMA.14G005000 or GLYMA.06G137300 or GLYMA.07G127700 or GLYMA.01G004200 or GLYMA.05G223300 or GLYMA.08G030500 or GLYMA.05G223400 or GLYMA.08G030400.
- CoA + ATP + ferulate -> feruloyl-CoA + diphosphate + AMP in the cytosol. 6.2.1.34-RXN, encoded by GLYMA.17G064500 or GLYMA.01G232400 or GLYMA.13G372000 or GLYMA.17G064400 or GLYMA.11G010500 or GLYMA.17G064600 or GLYMA.11G091600 or GLYMA.15G001700.
- H+ + NADPH + oxygen + ferulate -> NADP+ + H2O + 5-hydroxyferulate in the cytosol. RXN-1121, encoded by GLYMA.01G169200 or GLYMA.16G089100.
- S-adenosyl-L-methionine + 5-hydroxyferulate -> H+ + S-adenosyl-L-homocysteine + sinapate in the cytosol. RXN-3422, no gene assigned.
- UDP-alpha;-D-glucose + sinapate -> 1-O-sinapoyl-beta;-D-glucose + UDP in the cytosol. SINAPATE-1-GLUCOSYLTRANSFERASE-RXN, encoded by GLYMA.05G055300.
- 2 1-O-sinapoyl-beta;-D-glucose -> beta;-D-glucose + 1,2-di-O-sinapoyl-beta;-D-glucose in the cytosol. 2.3.1.103-RXN, encoded by GLYMA.13G075100.
- 1-O-sinapoyl-beta;-D-glucose + cyanidin 3-O-(6-O-beta;-D-glucosyl-2-O-beta;-D-xylosyl-beta;-D-galactoside) -> H+ + beta;-D-glucose + cyanidin O-O-[6-O-(6-O-sinapoyl-beta;-D-glucosyl)-2-O-beta;-D-xylosyl-beta;-D-galactoside] in the cytosol. cyanidin 3-O-(6-O-glucosyl-2-O-xylosylgalactoside) 6'''-O-sinapoyltransferase, no gene assigned.
- 1-O-sinapoyl-beta;-D-glucose + cyanidin 3-O-[2"-O-(xylosyl)-6"-O-(p-coumaroyl) glucoside] 5-O-malonylglucoside -> beta;-D-glucose + cyanidin 3-O-[2"-O-(2"'-O-(sinapoyl) xylosyl) 6"-O-(p-coumaroyl) glucoside] 5-O-[6""-O-(malonyl) glucoside in the cytosol. cyanidin 3-O-[2"-O-(2"'-O-(sinapoyl) xylosyl) 6"-O-(p-coumaroyl) glucoside] 5-O-[6""-O-(malonyl) glucoside] sinapoyltransferase, no gene assigned.
- 1-O-sinapoyl-beta;-D-glucose + cyanidin 3-O-[2"-O-(2"'-O-(sinapoyl) xylosyl) 6"-O-(p-coumaroyl) glucoside] 5-O-[6""-O-(malonyl) glucoside -> H+ + sinapate + cyanidin 3-O-[2"-O-(2"'-O-(sinapoyl) xylosyl) 6"-O-(p-O-(glucosyl)-p-coumaroyl) glucoside] 5-O-[6""-O-(malonyl) glucoside in the cytosol. cyanidin 3-O-[2"-O-(2"'-O-(sinapoyl) xylosyl) 6"-O-(p-O-(glucosyl)-p-coumaroyl) glucoside] 5-O-[6""-O-(malonyl) glucoside] acylglucose glucosyltransferase, no gene assigned.
- S-adenosyl-L-methionine + L-selenocysteine -> H+ + S-adenosyl-L-homocysteine + Se-methyl-L-selenocysteine in the cytosol. RXN-11061, encoded by GLYMA.03G156500 or GLYMA.08G261200 or GLYMA.19G158800 or GLYMA.20G148700.
- S-adenosyl-L-methionine + seleno-L-methionine -> S-adenosyl-L-homocysteine + Se-methyl-Se-L-methionine in the cytosol. RXN-11062, encoded by GLYMA.08G261200 or GLYMA.16G000200 or GLYMA.12G163700.
- S-adenosyl-L-methionine + iodide -> S-adenosyl-L-homocysteine + methyl iodide in the cytosol. RXN-11241, encoded by GLYMA.20G049100.
- 3 S-adenosyl-L-methionine + tricaffeoyl spermidine -> 3 H+ + 3 S-adenosyl-L-homocysteine + triferuloyl spermidine in the cytosol. RXN-11261, no gene assigned.
- S-adenosyl-L-methionine + trihydroxyferuloyl spermidine -> H+ + S-adenosyl-L-homocysteine + dihydroxyferuloyl-sinapoyl spermidine in the cytosol. RXN-11263, no gene assigned.
- S-adenosyl-L-methionine + bromide -> S-adenosyl-L-homocysteine + methyl bromide in the cytosol. RXN-11268, no gene assigned.
- 2 S-adenosyl-L-methionine + uroporphyrinogen-III -> H+ + 2 S-adenosyl-L-homocysteine + precorrin-2 in the cytosol. RXN-13403, encoded by GLYMA.15G270200 or GLYMA.08G150800.
- NAD + precorrin-2 -> 2 H+ + NADH + sirohydrochlorin in the cytosol. DIMETHUROPORDEHYDROG-RXN, no gene assigned.
- 2 S-adenosyl-L-methionine + sarcosine -> 2 H+ + 2 S-adenosyl-L-homocysteine + glycine betaine in the cytosol. RXN-13405, encoded by GLYMA.04G100700 or GLYMA.20G026000 or GLYMA.17G152700 or GLYMA.06G102500 or GLYMA.02G189600 or GLYMA.05G070000 or GLYMA.07G226100 or GLYMA.14G174500 or GLYMA.02G115600 or GLYMA.13G089700 or GLYMA.01G057500.
- S-adenosyl-L-methionine + anthranilate -> S-adenosyl-L-homocysteine + O-methyl anthranilate in the cytosol. RXN-14453, encoded by GLYMA.06G010800.
- S-adenosyl-L-methionine + (S)-laudanine -> H+ + S-adenosyl-L-homocysteine + laudanosine in the cytosol. laudanine nethyltransferase, no gene assigned.
- S-adenosyl-L-methionine + 2-methyl-6-geranylgeranyl-1,4-benzoquinol -> H+ + S-adenosyl-L-homocysteine + 2,3-dimethyl-6-geranylgeranyl-1,4-benzoquinol in the cytosol. RXN-14917, encoded by GLYMA.20G211500 or GLYMA.02G002000 or GLYMA.10G178600 or GLYMA.10G030600 or GLYMA.02G143700 or GLYMA.12G103300 or GLYMA.06G301100.
- S-adenosyl-L-methionine + gamma;-tocotrienol -> H+ + S-adenosyl-L-homocysteine + alpha;-tocotrienol in the cytosol. RXN-14918, encoded by GLYMA.12G014200 or GLYMA.09G222800 or GLYMA.12G014300 or GLYMA.06G283500 or GLYMA.04G243900.
- S-adenosyl-L-methionine + delta;-tocotrienol -> H+ + S-adenosyl-L-homocysteine + beta;-tocotrienol in the cytosol. RXN-14919, encoded by GLYMA.12G014200 or GLYMA.09G222800 or GLYMA.12G014300 or GLYMA.06G283500 or GLYMA.04G243900.
- S-adenosyl-L-methionine + 12-demethyl-elloramycin -> H+ + S-adenosyl-L-homocysteine + elloramycin in the cytosol. ElmD, encoded by GLYMA.06G032100 or GLYMA.19G211400 or GLYMA.04G032000.
- S-adenosyl-L-methionine + 1-O-caffeoyl-beta;-D-glucose -> H+ + S-adenosyl-L-homocysteine + 1-O-feruloyl-beta;-D-glucose in the cytosol. caffeoylglucose 3-methyltransferase, encoded by GLYMA.07G127700.
- cyanidin 3-O-(6-O-beta;-D-glucosyl-2-O-beta;-D-xylosyl-beta;-D-galactoside) + 1-O-feruloyl-beta;-D-glucose -> H+ + beta;-D-glucose + cyanidin O-O-[6-O-(6-O-feruloyl-beta;-D-glucosyl)-2-O-beta;-D-xylosyl-beta;-D-galactoside] in the cytosol. cyanidin 3-O-(6-O-glucosyl-2-O-xylosylgalactoside) 6'''-O-feruloyltransferase, no gene assigned.